One subsystem of GCA_003315195.1 (dienerlab/2026_strain_course), a genome-scale metabolic model of an organism or community that the file does not name: 9 reactions and 9 genes.

1. hydrogen-carbonate:L-glutamine amido-ligase (ADP-forming, carbamate-phosphorylating), EC 6.3.5.5
   H2O + 2 ATP + L-Glutamine + H2CO3 -> Phosphate + 2 H+ + 2 ADP + L-Glutamate + Carbamoylphosphate  (cytosol)
   Genes: QNRV01000001_1_81 and QNRV01000001_1_82

2. Acetyl-CoA:L-glutamate N-acetyltransferase, EC 2.3.1.1
   L-Glutamate + Acetyl-CoA -> H+ + CoA + N-Acetyl-L-glutamate  (cytosol)
   Genes: QNRV01000019_1_34 or QNRV01000025_1_34

3. ATP:N-acetyl-L-glutamate 5-phosphotransferase, EC 2.7.2.8
   ATP + N-Acetyl-L-glutamate <-> ADP + n-acetylglutamyl-phosphate  (cytosol)
   Genes: QNRV01000001_1_58

4. N-acetyl-L-glutamate-5-semialdehyde:NADP+ 5-oxidoreductase (phosphrylating), EC 1.2.1.38
   Phosphate + NADP + 2-Acetamido-5-oxopentanoate <-> H+ + NADPH + n-acetylglutamyl-phosphate  (cytosol)
   Genes: QNRV01000001_1_57

5. N2-Acetyl-L-ornithine:2-oxoglutarate aminotransferase, EC 2.6.1.11
   2-Oxoglutarate + N-Acetylornithine <-> L-Glutamate + 2-Acetamido-5-oxopentanoate  (cytosol)
   Genes: QNRV01000001_1_60

6. Carbamoyl-phosphate:L-ornithine carbamoyltransferase, EC 2.1.3.3
   Carbamoylphosphate + Ornithine -> Phosphate + H+ + Citrulline  (cytosol)
   Genes: QNRV01000010_1_11

7. L-Citrulline:L-aspartate ligase (AMP-forming), EC 6.3.4.5
   ATP + L-Aspartate + Citrulline -> PPi + 2 H+ + AMP + L-Argininosuccinate  (cytosol)
   Genes: QNRV01000014_1_6

8. 2-(Nomega-L-arginino)succinate arginine-lyase (fumarate-forming), EC 4.3.2.1
   L-Argininosuccinate <-> Fumarate + L-Arginine  (cytosol)
   Genes: QNRV01000019_1_34 or QNRV01000025_1_34

9. rxn07456, EC 6.3.5.5
   NH3 + 2 ATP + H2CO3 -> Phosphate + 2 H+ + 2 ADP + Carbamoylphosphate  (cytosol)
   Genes: QNRV01000001_1_81 and QNRV01000001_1_82

Genes: QNRV01000019_1_34, QNRV01000025_1_34, QNRV01000001_1_81, QNRV01000001_1_82, QNRV01000010_1_11, QNRV01000014_1_6, QNRV01000001_1_60, QNRV01000001_1_58, QNRV01000001_1_57

Subsystem: L-arginine biosynthesis II (acetyl cycle)